1267000.5 (emmamglass/PATHGENN): Pentose phosphate pathway
Organism: Metamycoplasma hominis ATCC 27545
10 reactions and 8 genes.
The model file names no subsystems; reactions are grouped by the subsystem or pathway that their identifiers have in BiGG, VMH, KEGG or MetaCyc, so a group may be only a fragment of its pathway.
Identifiers like mhyv:MHSN_01570 are KEGG genes, often of other species, which seem to stand in for this genome's matching genes.

1. Phosphoglucomutase, EC 5.4.2.2, 5.4.2.7
   Ribose 1-phosphate <=> alpha-D-Ribose 5-phosphate  (cytosol)
   Genes: mhyv:MHSN_01570 or mho:MHO_4170

2. Transketolase, EC 2.2.1.1
   D-Xylulose5-phosphate + alpha-D-Ribose 5-phosphate <=> Sedoheptulose7-phosphate + Glyceraldehyde3-phosphate  (cytosol)
   Genes: mhom:MLBD4_01000

3. D-Fructose 6-phosphate:D-glyceraldehyde-3-phosphate glycolaldehyde transferase, EC 2.2.1.1
   D-Xylulose5-phosphate + D-Erythrose4-phosphate <=> 6-O-phosphonato-beta-D-fructofuranose + Glyceraldehyde3-phosphate  (cytosol)
   Genes: mhom:MLBD4_01000

4. 2-Deoxy-D-Ribose-5-Phosphate Acetaldehyde-Lyase (D-Glyceraldehyde-3-Phosphate-Forming), EC 4.1.2.4
   deoxyribose-5-phosphate <=> Acetaldehyde + Glyceraldehyde3-phosphate  (cytosol)
   Genes: mhom:MLBD4_01970

5. 2-Deoxy-D-ribose 1-phosphate 1,5-phosphomutase, EC 5.4.2.7
   deoxyribose-1-phosphate <=> deoxyribose-5-phosphate  (cytosol)
   Genes: mho:MHO_4170

6. D-Ribose 1,5-phosphomutase, EC 5.4.2.2, 5.4.2.7
   Ribose 1-phosphate <=> ribose-5-phosphate  (cytosol)

7. 5-phosphoribose pyrophosphorylase, EC 2.7.6.1
   ATP + ribose-5-phosphate <=> AMP + H+ + PRPP  (cytosol)
   Genes: mhom:MLBD4_02095

8. 5-phosphoribose isomerase, EC 5.3.1.6
   ribose-5-phosphate <=> D-Ribulose5-phosphate  (cytosol)
   Genes: mho:MHO_3880

9. Erythrose-4-Phosphate Epimerase, EC 5.1.3.1
   D-Ribulose5-phosphate <=> D-Xylulose5-phosphate  (cytosol)
   Genes: mhom:MLBD4_02855

10. D-Xylulose 5-Phosphate D-Glyceraldehyde-3-Phosphate-Lyase (Adding Phosphate; Acetyl-Phosphate-Forming), EC 4.1.2.22, 4.1.2.9
   Phosphate + D-Xylulose5-phosphate => H2O + Glyceraldehyde3-phosphate + Acetylphosphate  (cytosol)
   Genes: mhom:MLBD4_01760

Genes: mhom:MLBD4_02095, mhom:MLBD4_01000, mhom:MLBD4_02855, mhyv:MHSN_01570, mho:MHO_4170, mhom:MLBD4_01970, mhom:MLBD4_01760, mho:MHO_3880